One subsystem of Path2Models BMID000000141535, a genome-scale metabolic model of Sulfolobus islandicus (strain M.14.25 / Kamchatka #1): 9 reactions and 10 genes.
The model assigns no subsystems; reactions are grouped by the KEGG pathway of their KEGG reaction, so a group may be only a fragment of its pathway. Arrows are two-way because the pipeline did not curate directions.

1. R07897, EC 4.2.1.17, 4.2.1.74
   H2O + OPC4-trans-2-enoyl-CoA ⇌ OPC4-3-hydroxyacyl-CoA  (intracellular)
   Genes: MetaCyc_GI7C_403_MONOMER or MetaCyc_GI7C_874_MONOMER or MetaCyc_GI7C_1529_MONOMER or MetaCyc_GI7C_2150_MONOMER or MetaCyc_GI7C_2791_MONOMER or MetaCyc_GI7C_2792_MONOMER
   KEGG R07897

2. R07898, EC 1.1.1.211, 1.1.1.35
   H(+) + NADH(2-) + OPC4-3-ketoacyl-CoA ⇌ OPC4-3-hydroxyacyl-CoA + NAD(+)  (intracellular)
   Genes: MetaCyc_GI7C_307_MONOMER or MetaCyc_GI7C_846_MONOMER or MetaCyc_GI7C_1537_MONOMER
   KEGG R07898

3. R07890, EC 1.1.1.211, 1.1.1.35
   H(+) + NADH(2-) + OPC8-3-ketoacyl-CoA ⇌ OPC8-3-hydroxyacyl-CoA + NAD(+)  (intracellular)
   Genes: MetaCyc_GI7C_307_MONOMER or MetaCyc_GI7C_846_MONOMER or MetaCyc_GI7C_1537_MONOMER
   KEGG R07890

4. R07889, EC 4.2.1.17, 4.2.1.74
   H2O + OPC8-trans-2-enoyl-CoA ⇌ OPC8-3-hydroxyacyl-CoA  (intracellular)
   Genes: MetaCyc_GI7C_403_MONOMER or MetaCyc_GI7C_874_MONOMER or MetaCyc_GI7C_1529_MONOMER or MetaCyc_GI7C_2150_MONOMER or MetaCyc_GI7C_2791_MONOMER or MetaCyc_GI7C_2792_MONOMER
   KEGG R07889

5. R07894, EC 1.1.1.211, 1.1.1.35
   H(+) + NADH(2-) + OPC6-3-ketoacyl-CoA ⇌ OPC6-3-hydroxyacyl-CoA + NAD(+)  (intracellular)
   Genes: MetaCyc_GI7C_307_MONOMER or MetaCyc_GI7C_846_MONOMER or MetaCyc_GI7C_1537_MONOMER
   KEGG R07894

6. R07893, EC 4.2.1.17, 4.2.1.74
   H2O + OPC6-trans-2-enoyl-CoA ⇌ OPC6-3-hydroxyacyl-CoA  (intracellular)
   Genes: MetaCyc_GI7C_403_MONOMER or MetaCyc_GI7C_874_MONOMER or MetaCyc_GI7C_1529_MONOMER or MetaCyc_GI7C_2150_MONOMER or MetaCyc_GI7C_2791_MONOMER or MetaCyc_GI7C_2792_MONOMER
   KEGG R07893

7. R07899, EC 2.3.1.16
   CoA + OPC4-3-ketoacyl-CoA ⇌ acetyl-CoA(4-) + jasmonoyl-CoA  (intracellular)
   Genes: MetaCyc_GI7C_291_MONOMER
   KEGG R07899

8. R07895, EC 2.3.1.16
   CoA + OPC6-3-ketoacyl-CoA ⇌ acetyl-CoA(4-) + OPC4-CoA  (intracellular)
   Genes: MetaCyc_GI7C_291_MONOMER
   KEGG R07895

9. R07891, EC 2.3.1.16
   CoA + OPC8-3-ketoacyl-CoA ⇌ acetyl-CoA(4-) + OPC6-CoA  (intracellular)
   Genes: MetaCyc_GI7C_291_MONOMER
   KEGG R07891

Genes: MetaCyc_GI7C_403_MONOMER, MetaCyc_GI7C_874_MONOMER, MetaCyc_GI7C_1529_MONOMER, MetaCyc_GI7C_2150_MONOMER, MetaCyc_GI7C_2791_MONOMER, MetaCyc_GI7C_2792_MONOMER, MetaCyc_GI7C_307_MONOMER, MetaCyc_GI7C_846_MONOMER, MetaCyc_GI7C_1537_MONOMER, MetaCyc_GI7C_291_MONOMER

Subsystem: alpha-Linolenic acid metabolism